Glycolysis / Gluconeogenesis in Coxiella burnetii
Subsystem of 777.26 (emmamglass/PATHGENN), a genome-scale metabolic model of Coxiella burnetii. It holds 22 reactions and 31 genes.
The model file names no subsystems; reactions are grouped by the subsystem or pathway that their identifiers have in BiGG, VMH, KEGG or MetaCyc, so a group may be only a fragment of its pathway.
Identifiers like jar:G7057_08870 are KEGG genes, often of other species, which seem to stand in for this genome's matching genes.

1. ALCOHOL-DEHYDROG-RXN, EC 1.1.1.1, 1.1.1.71
   Ethanol + NAD ⇌ Acetaldehyde + NADH + H+  (cytosol)
   Genes: jar:G7057_08870 or btm:MC28_2655

2. 3-PGK, EC 2.7.2.3
   3-Phosphoglycerate + ATP ⇌ 1,3-Bisphospho-D-glycerate + ADP  (cytosol)
   Genes: cbu:CBU_1782 or dsd:GD606_04755

3. 3-phosphoglyceraldehyde dehydrogenase, EC 1.2.1.12, 1.2.1.59
   NAD + Phosphate + Glyceraldehyde3-phosphate ⇌ NADH + H+ + 1,3-Bisphospho-D-glycerate  (cytosol)
   Genes: cbu:CBU_1783 or xyk:GT347_12830

4. RXN-6182, EC 5.3.1.9
   6-O-phosphonato-alpha-D-glucopyranose ⇌ 6-O-phosphonato-beta-D-fructofuranose  (cytosol)
   Genes: cbu:CBU_0848

5. D-fructose 1,6-diphosphatase, EC 3.1.3.11
   1,6-di-O-phosphonato-beta-D-fructofuranose + H2O ⇌ Phosphate + 6-O-phosphonato-beta-D-fructofuranose  (cytosol)
   Genes: cbu:CBU_0513

6. 6-phosphofructokinase, EC 2.7.1.11
   ATP + 6-O-phosphonato-beta-D-fructofuranose ⇌ ADP + H+ + 1,6-di-O-phosphonato-beta-D-fructofuranose  (cytosol)
   Genes: cbu:CBU_1273 or cbu:CBU_0341

7. 1,6-Diphosphofructose aldolase, EC 4.1.2.13
   1,6-di-O-phosphonato-beta-D-fructofuranose ⇌ Glycerone-phosphate + Glyceraldehyde3-phosphate  (cytosol)
   Genes: cbu:CBU_0513 or cbu:CBU_1778

8. Triosephosphate Isomerase, EC 5.3.1.1
   Glyceraldehyde3-phosphate ⇌ Glycerone-phosphate  (cytosol)
   Genes: cbs:COXBURSA331_A1621

9. Alpha-D-Glucose-1-Phosphate Phosphohydrolase, EC 3.1.3.10
   H2O + Glucose-1-phosphate → Phosphate + ALPHA-D-GLUCOSE  (cytosol)
   Genes: ebt:EBL_c39340

10. ATP:oxaloacetate carboxy-lyase (transphosphorylating), EC 4.1.1.49
   ATP + Oxaloacetate ⇌ ADP + CO2 + Phosphoenolpyruvate  (cytosol)
   Genes: cbu:CBU_2092

11. ATP:pyruvate 2-O-phosphotransferase, EC 2.7.1.40
   ADP + Phosphoenolpyruvate + H+ ⇌ ATP + Pyruvate  (cytosol)
   Genes: cbs:COXBURSA331_A1978

12. pyruvate dehydrogenase E1 component alpha subunit, EC 1.2.4.1, 2.2.1.6, 4.1.1.1
   TPP + Pyruvate + H+ → 2-Hydroxyethyl-ThPP + CO2  (cytosol)
   Genes: cbu:CBU_0461 or cbu:CBU_0640 or cbu:CBU_0692 or cbs:COXBURSA331_A0804 or cbu:CBU_0693 or cbu:CBU_0639

13. 2-(alpha-Hydroxyethyl)thiamine diphosphate:lipoamide, EC 1.2.4.1
   Lipoamide + 2-Hydroxyethyl-ThPP ⇌ TPP + S-Acetyldihydrolipoamide  (cytosol)
   Genes: cbu:CBU_0461 or cbu:CBU_0640 or cbu:CBU_0692 or cbs:COXBURSA331_A0804 or cbu:CBU_0693 or cbu:CBU_0639

14. DIHYDLIPACETRANS-RXN, EC 2.3.1.12
   Dihydrolipoamide + Acetyl-CoA ⇌ CoA + S-Acetyldihydrolipoamide  (cytosol)
   Genes: cbs:COXBURSA331_A0570 or cbu:CBU_0638

15. 14-3-2-protein, EC 4.2.1.11
   2-Phospho-D-glycerate ⇌ H2O + Phosphoenolpyruvate  (cytosol)
   Genes: cbu:CBU_1674

16. Phosphoglucomutase, EC 5.4.2.2, 5.4.2.5
   Glucose-1-phosphate ⇌ D-glucose-6-phosphate  (cytosol)
   Genes: cbu:CBU_0294 or stur:STURON_00823

17. Glucose-6-Phosphate Isomerase, EC 5.1.3.15, 5.3.1.9
   D-glucose-6-phosphate ⇌ beta-D-Glucose 6-phosphate  (cytosol)
   Genes: cbu:CBU_0848 or srh:BAY15_0072

18. Glucose-6-Phosphate Isomerase, EC 5.3.1.9
   beta-D-Glucose 6-phosphate ⇌ D-fructose-6-phosphate  (cytosol)
   Genes: cbu:CBU_0848

19. 2-Phospho-D-glycerate 2,3-phosphomutase, EC 5.4.2.1, 5.4.2.11, 5.4.2.12
   3-Phosphoglycerate ⇌ 2-Phospho-D-glycerate  (cytosol)
   Genes: cbu:CBU_1536

20. Acetyl-Coa Synthetase, EC 6.2.1.1
   ATP + CoA + Acetate → PPi + AMP + Acetyl-CoA + H+  (cytosol)
   Genes: pob:LPB03_14130

21. Aldose 1-epimerase, EC 5.1.3.3
   D-Glucose ⇌ beta-D-Glucose  (cytosol)
   Genes: synp:Syn7502_02178

22. Enzyme N6-(Dihydrolipoyl)Lysine:Nad+ Oxidoreductase; Dihydrolipoyl Dehydrogenase, EC 1.8.1.4
   NAD + Dihydrolipoamide-E ⇌ NADH + H+ + Enzyme N6-(lipoyl)lysine  (cytosol)
   Genes: cbu:CBU_0463

Genes: cbu:CBU_0513, cbu:CBU_1778, jar:G7057_08870, btm:MC28_2655, cbu:CBU_0461, cbu:CBU_0640, cbu:CBU_0692, cbs:COXBURSA331_A0804, cbu:CBU_0693, cbu:CBU_0639, cbu:CBU_1782, dsd:GD606_04755, cbs:COXBURSA331_A1621, cbu:CBU_0848, srh:BAY15_0072, ebt:EBL_c39340, cbs:COXBURSA331_A0570, cbu:CBU_0638, cbu:CBU_2092, cbu:CBU_1783, xyk:GT347_12830, cbs:COXBURSA331_A1978, cbu:CBU_1273, cbu:CBU_0341, cbu:CBU_0294, stur:STURON_00823, cbu:CBU_1536, pob:LPB03_14130, cbu:CBU_1674, synp:Syn7502_02178, cbu:CBU_0463